Organism: Bacteroides salyersiae
Category: Metabolite Pathway / Metabolic
Propagated by homology from SMP0653518

Description
The metabolism of 1-Acyl-sn-glycero-3-phosphoethanolamine compounds represents a tightly coordinated sequence of biosynthetic and degradative processes that connect lipid metabolism with central carbon pathways such as glycolysis. The pathway typically begins with the formation of glycerol 3-phosphate, generated through the NADPH-dependent reduction of dihydroxyacetone phosphate (DHAP) by glycerol-3-phosphate dehydrogenase, linking the lipid pathway to glycolytic intermediates. This glycerol 3-phosphate then serves as a foundational scaffold for phospholipid biosynthesis. In the first acylation step, glycerol-3-phosphate acyltransferase transfers an acyl group from a corresponding acyl-CoA (such as lauroyl-, myristoyl-, or palmitoyl-CoA) to the sn-1 position, producing a lysophosphatidic acid (LysoPA) species. A second acyl chain, typically unsaturated, is added at the sn-2 position by 1-acylglycerol-3-phosphate O-acyltransferase, forming a fully acylated phosphatidic acid (PA). This PA is then activated by CDP-diglyceride synthetase using cytidine triphosphate (CTP) to yield CDP-diacylglycerol (CDP-DG), a key intermediate in the biosynthesis of phospholipids. Through the action of phosphatidylserine synthase, L-serine is incorporated to form phosphatidylserine (PS), which is subsequently decarboxylated by phosphatidylserine decarboxylase to produce phosphatidylethanolamine (PE). This PE can then undergo N-acylation of its ethanolamine headgroup, catalyzed by phospholipase A1, which transfers an additional acyl group (often saturated) from an acyl-CoA to form 1-Acyl-sn-glycero-3-phosphoethanolamine (N-acyl-PE). At this point, the N-acyl-PE molecule may function as a membrane-associated signaling or structural lipid. However, it can also be routed back into central metabolism. Glycerophosphoryl diester phosphodiesterase hydrolyzes the compound to yield 1-acyl-sn-glycerol 3-phosphate, ethanolamine, and a proton. The liberated ethanolamine is further catabolized by ethanolamine ammonia-lyase, which converts it into acetaldehyde and ammonia. Acetaldehyde is then oxidized by acetaldehyde dehydrogenase in the presence of NAD⁺ and Coenzyme A to form acetyl-CoA, a core metabolic intermediate that feeds directly into the TCA cycle or glycolysis via the acetyl-CoA.

Pathway: 2-Acyl-sn-glycero-3-phosphoethanolamine (N-C16:0) metabolism (SMP0684346)